One subsystem of Path2Models BMID000000140892, a genome-scale metabolic model of Streptococcus pneumoniae (strain 70585): 34 reactions and 35 genes.
The model assigns no subsystems; reactions are grouped by the KEGG pathway of their KEGG reaction, so a group may be only a fragment of its pathway. Arrows are two-way because the pipeline did not curate directions.

1. ATP:L-aspartate 4-phosphotransferase, EC 2.7.2.4
   ATP + L-aspartate(1-) ⇌ 4-phosphonato-L-aspartic acid(2-) + ADP  (intracellular)
   Genes: SP70585_0484 or MetaCyc_GH4U_475_MONOMER
   KEGG R00480

2. L-Aspartate-4-semialdehyde:NADP+ oxidoreductase (phosphorylating), EC 1.2.1.11
   H(+) + 4-phosphonato-L-aspartic acid(2-) + NADPH ⇌ L-aspartate 4-semialdehyde + NADP(+) + phosphate  (intracellular)
   Genes: SP70585_1053 or MetaCyc_GH4U_1033_MONOMER
   KEGG R02291

3. L-Homoserine:NAD+ oxidoreductase, EC 1.1.1.3
   H(+) + NADH(2-) + L-aspartate 4-semialdehyde ⇌ L-homoserine zwitterion + NAD(+)  (intracellular)
   Genes: SP70585_1400
   KEGG R01773

4. L-homoserine:NADP+ oxidoreductase, EC 1.1.1.3
   H(+) + L-aspartate 4-semialdehyde + NADPH ⇌ L-homoserine zwitterion + NADP(+)  (intracellular)
   Genes: SP70585_1400 or MetaCyc_GH4U_1367_MONOMER
   KEGG R01775

5. Succinyl-CoA:L-homoserine O-succinyltransferase, EC 2.3.1.46
   CoA + O-succinyl-L-homoserinate(1-) ⇌ L-homoserine zwitterion + succinyl-CoA(5-)  (intracellular)
   Genes: SP70585_1617
   KEGG R01777

6. Acetyl-CoA:L-homoserine O-acetyltransferase, EC 2.3.1.31
   CoA + O-acetyl-L-homoserine zwitterion ⇌ acetyl-CoA(4-) + L-homoserine zwitterion  (intracellular)
   KEGG R01776

7. acetyl-CoA:L-serine O-acetyltransferase, EC 2.3.1.30
   CoA + O-acetyl-L-serine zwitterion ⇌ acetyl-CoA(4-) + L-serine  (intracellular)
   Genes: SP70585_0653 or MetaCyc_GH4U_639_MONOMER
   KEGG R00586

8. L-Serine hydro-lyase, EC 4.3.1.17
   2-aminoacrylic acid + H2O ⇌ L-serine  (intracellular)
   Genes: SP70585_0168 or SP70585_0169
   KEGG R00590

9. 3-Mercaptolactate:NAD+ oxidoreductase, EC 1.1.1.27
   H(+) + NADH(2-) + 3-mercaptopyruvate ⇌ NAD(+) + 3-Mercaptolactate  (intracellular)
   Genes: SP70585_1267
   KEGG R03104

10. Methylthioadenosine methylthioribohydrolase, EC 3.2.2.16, 3.2.2.9
   adenine + 5-S-methyl-5-thio-alpha-D-ribofuranose ⇌ 5'-S-methyl-5'-thioadenosine + H2O  (intracellular)
   Genes: SP70585_1032 or MetaCyc_GH4U_1012_MONOMER
   KEGG R01401

11. S-adenosylmethioninamine:putrescine 3-aminopropyltransferase, EC 2.5.1.16
   H(+) + spermidine(3+) + 5'-S-methyl-5'-thioadenosine ⇌ putrescine + S-adenosylmethioninaminium  (intracellular)
   Genes: SP70585_0957 or MetaCyc_GH4U_941_MONOMER
   KEGG R01920

12. S-adenosylmethioninamine:spermidine 3-aminopropyltransferase, EC 2.5.1.16, 2.5.1.22
   H(+) + 5'-S-methyl-5'-thioadenosine + spermine(4+) ⇌ spermidine(3+) + S-adenosylmethioninaminium  (intracellular)
   Genes: SP70585_0957 or MetaCyc_GH4U_941_MONOMER
   KEGG R02869

13. S-adenosyl-L-methionine carboxy-lyase [(5-deoxy-5-adenosyl)(3-aminopropyl)methylsulfonium-forming], EC 4.1.1.50
   H(+) + S-adenosyl-L-methionine ⇌ CO(2) + S-adenosylmethioninaminium  (intracellular)
   KEGG R00178

14. L-cystathionine L-homocysteine-lyase (deaminating; pyruvate-forming), EC 4.4.1.8
   H2O + L-cystathionine dizwitterion ⇌ homocysteine zwitterion + NH4(+) + pyruvate  (intracellular)
   Genes: SP70585_1563 or MetaCyc_GH4U_718_MONOMER
   KEGG R01286

15. 5-Methyltetrahydropteroyltri-L-glutamate:L-homocysteine S-methyltransferase, EC 2.1.1.14
   homocysteine zwitterion + 5-methyltetrahydropteroyltri-L-glutamate(4-) ⇌ tetrahydropteroyltri-L-glutamate(4-) + L-methionine zwitterion  (intracellular)
   Genes: SP70585_0650 or MetaCyc_GH4U_636_MONOMER
   KEGG R04405

16. ATP:L-methionine S-adenosyltransferase, EC 2.5.1.6
   H2O + ATP + L-methionine zwitterion ⇌ diphosphate(3-) + S-adenosyl-L-methionine + phosphate  (intracellular)
   Genes: SP70585_0806 or MetaCyc_GH4U_791_MONOMER
   KEGG R00177

17. S-Adenosyl-L-methionine:DNA (cytosine-5-)-methyltransferase, EC 2.1.1.37
   H(+) + a DNA 5-methylcytosine + S-adenosyl-L-homocysteine ⇌ DNA-Cytosines + S-adenosyl-L-methionine  (intracellular)
   Genes: SP70585_1071 or MetaCyc_GH4U_1861_MONOMER
   KEGG R04858

18. S-Adenosyl-L-methionine:L-homocysteine S-methyltransferase, EC 2.1.1.-, 2.1.1.10
   H(+) + S-adenosyl-L-homocysteine + L-methionine zwitterion ⇌ homocysteine zwitterion + S-adenosyl-L-methionine  (intracellular)
   Genes: SP70585_0650
   KEGG R00650

19. S-(5-deoxy-D-ribos-5-yl)-L-homocysteine homocysteine-lyase [(4S)-4,5-dihydroxypentan-2,3-dione-forming], EC 4.4.1.21
   homocysteine zwitterion + (S)-4,5-dihydroxypentane-2,3-dione ⇌ S-(5-deoxy-D-ribos-5-yl)-L-homocysteine zwitterion  (intracellular)
   Genes: SP70585_0404 or MetaCyc_GH4U_399_MONOMER
   KEGG R01291

20. S-Adenosyl-L-homocysteine homocysteinylribohydrolase, EC 3.2.2.9
   adenine + S-(5-deoxy-D-ribos-5-yl)-L-homocysteine zwitterion ⇌ S-adenosyl-L-homocysteine + H2O  (intracellular)
   Genes: SP70585_1032 or MetaCyc_GH4U_1012_MONOMER
   KEGG R00194

21. O4-succinyl-L-homoserine:hydrogen sulfide S-(3-amino-3-carboxypropyl)transferase, EC 2.5.1.-, 2.5.1.48, 4.2.99.9
   O-succinyl-L-homoserinate(1-) + hydrogen sulfide ⇌ homocysteine zwitterion + succinate(2-)  (intracellular)
   Genes: SP70585_1564
   KEGG R01288

22. O-acetyl-L-homoserine acetate-lyase (L-homocysteine forming), EC 2.5.1.49
   H(+) + thioredoxin + trioxidosulfanidosulfate(1-) + O-acetyl-L-homoserine zwitterion ⇌ homocysteine zwitterion + thioredoxin disulfide + acetate + HSO(3)(-)  (intracellular)
   Genes: SP70585_1564 or SP70585_1262 or SP70585_1263
   KEGG R02026

23. O3-acetyl-L-serine:hydrogen-sulfide 2-amino-2-carboxyethyltransferase, EC 2.5.1.47, 2.5.1.49, 2.5.1.65, 4.2.99.8
   acetate + L-cysteine zwitterion ⇌ O-acetyl-L-serine zwitterion + hydrogen sulfide  (intracellular)
   Genes: SP70585_2337 or MetaCyc_GH4U_2290_MONOMER
   KEGG R00897

24. O3-Acetyl-L-serine acetate-lyase (adding hydrogen sulfide), EC 2.5.1.47, 2.5.1.48
   H(+) + S-sulfo-L-cysteine + acetate ⇌ trioxidosulfanidosulfate(1-) + O-acetyl-L-serine zwitterion  (intracellular)
   Genes: MetaCyc_GH4U_2290_MONOMER
   KEGG R03132

25. L-Cysteine hydrogen-sulfide-lyase (deaminating; pyruvate-forming), EC 4.1.99.1, 4.4.1.1, 4.4.1.8
   H2O + L-cysteine zwitterion ⇌ H(+) + NH4(+) + pyruvate + hydrogen sulfide  (intracellular)
   Genes: SP70585_1563
   KEGG R00782

26. O-acetyl-L-homoserine:hydrogen sulfide S-(3-amino-3-carboxypropyl)transferase, EC 2.5.1.49, 4.2.99.10, 4.2.99.8
   O-acetyl-L-homoserine zwitterion + hydrogen sulfide ⇌ homocysteine zwitterion + acetate  (intracellular)
   Genes: SP70585_1262 or SP70585_1263 or SP70585_1564 or MetaCyc_GH4U_1233_MONOMER or MetaCyc_GH4U_1232_MONOMER
   KEGG R01287

27. O-Acetyl-L-homoserine succinate-lyase (adding cysteine), EC 2.5.1.48, 2.5.1.49, 4.2.99.9
   H(+) + acetate + L-cystathionine dizwitterion ⇌ L-cysteine zwitterion + O-acetyl-L-homoserine zwitterion  (intracellular)
   Genes: SP70585_1564
   KEGG R03217

28. O-Succinyl-L-homoserine succinate-lyase (adding cysteine), EC 2.5.1.48, 4.2.99.9
   H(+) + succinate(2-) + L-cystathionine dizwitterion ⇌ L-cysteine zwitterion + O-succinyl-L-homoserinate(1-)  (intracellular)
   Genes: SP70585_1564 or MetaCyc_GH4U_1525_MONOMER
   KEGG R03260

29. O-Succinyl-L-homoserine succinate-lyase (deaminating; 2-oxobutanoate-forming), EC 2.5.1.48, 4.2.99.9
   H(+) + H2O + O-succinyl-L-homoserinate(1-) ⇌ 2 H(+) + NH4(+) + 2-oxobutanoate + succinate(2-)  (intracellular)
   Genes: SP70585_1564 or MetaCyc_GH4U_1525_MONOMER
   KEGG R00999

30. L-Cystine L-Cysteine-lyase (deaminating), EC 4.4.1.1, 4.4.1.8
   H2O + L-cystine zwitterion ⇌ NH4(+) + pyruvate + 3-disulfanyl-L-alanine zwitterion  (intracellular)
   Genes: SP70585_1563
   KEGG R02408

31. 5-Methyltetrahydrofolate:L-homocysteine S-methyltransferase, EC 2.1.1.13, 2.1.1.14
   L-methionine zwitterion + (6S)-5,6,7,8-tetrahydrofolate ⇌ homocysteine zwitterion + 5-methyltetrahydrofolate(2-)  (intracellular)
   Genes: SP70585_0650
   KEGG R00946

32. Trimethylaminoacetate:L-homosysteine S-methyltransferase, EC 2.1.1.5
   homocysteine zwitterion + betaine ⇌ N,N-dimethylglycine zwitterion + L-methionine zwitterion  (intracellular)
   Genes: SP70585_0650
   KEGG R02821

33. L-cysteate:2-oxoglutarate aminotransferase, EC 2.6.1.1
   2-oxoglutarate + L-cysteate(1-) ⇌ 3-sulfonatopyruvate(2-) + L-glutamate  (intracellular)
   Genes: MetaCyc_GH4U_1543_MONOMER
   KEGG R02433

34. 5-Methylthio-5-deoxy-D-ribose-1-phosphate ketol-isomerase, EC 5.3.1.23
   S-methyl-5-thio-alpha-D-ribose 1-phosphate(2-) ⇌ S-methyl-5-thio-D-ribulose 1-phosphate(2-)  (intracellular)
   KEGG R04420

Subsystem: Cysteine and methionine metabolism